Pathway: Selenocompound metabolism - Lactobacillus johnsonii NCC 533
KEGG pathway ljo00450
Organism: Lactobacillus johnsonii NCC 533 (Prokaryotes > Bacteria > Bacilli > Lactobacillus)
The steps and any description are KEGG's general ones. This genome's genes are matched to them by orthology.
Class: Metabolism > Metabolism of other amino acids

Reactions:
L-Selenocysteine => L-Alanine + Hydrogen selenide. L-Selenocysteine + Reduced acceptor <=> Hydrogen selenide + L-Alanine + Acceptor (R03599, EC 4.4.1.16). Catalysed by cysteine desulfurase / selenocysteine lyase: LJ_1140.
L-Selenocystathionine => Selenohomocysteine. L-Selenocystathionine + H2O <=> Selenohomocysteine + Ammonia + Pyruvate (R04941, EC 4.4.1.13). Catalysed by cysteine-S-conjugate beta-lyase: LJ_0915.
L-Selenomethionine => Selenomethionyl-tRNA(Met). ATP + L-Selenomethionine + tRNA(Met) <=> AMP + Diphosphate + Selenomethionyl-tRNA(Met) (R04773, EC 6.1.1.10). Catalysed by methionyl-tRNA synthetase: LJ_0202.
Selenite => Hydrogen selenide. Hydrogen selenide + 3 NADP+ + 3 H2O <=> Selenite + 3 NADPH + 5 H+ (R03596, EC 1.8.1.9). Catalysed by thioredoxin reductase (NADPH): LJ_0852.
Methylselenic acid => Methaneselenol. 2 NADPH + 2 H+ + Methylselenic acid <=> 2 NADP+ + 2 H2O + Methaneselenol (R09372, EC 1.8.1.9). Catalysed by thioredoxin reductase (NADPH): LJ_0852.
